One subsystem of EMBL GEMs Glutamicibacter arilaitensis KLBMP 5180, a genome-scale metabolic model of Glutamicibacter arilaitensis KLBMP 5180: 20 reactions and 19 genes.
The model file names no subsystems; reactions are grouped by the subsystem or pathway that their identifiers have in BiGG, VMH, KEGG or MetaCyc, so a group may be only a fragment of its pathway.

1. Adenylosuccinate synthase, EC 6.3.4.4
   L-Aspartate + GTP + IMP => N6-(1,2-Dicarboxyethyl)-AMP + GDP + 2 H+ + Phosphate  (cytosol)
   Genes: WP_060700347.1

2. Adenylsuccinate lyase, EC 4.3.2.2
   N6-(1,2-Dicarboxyethyl)-AMP <=> AMP + Fumarate  (cytosol)
   Genes: WP_060703501.1

3. Adenylosuccinate lyase, EC 4.3.2.2
   (S)-2-[5-Amino-1-(5-phospho-D-ribosyl)imidazole-4-carboxamido]succinate <=> 5-Amino-1-(5-Phospho-D-ribosyl)imidazole-4-carboxamide + Fumarate  (cytosol)
   Genes: WP_060703501.1

4. Phosphoribosylaminoimidazolecarboxamide formyltransferase, EC 2.1.2.3
   10-Formyltetrahydrofolate + 5-Amino-1-(5-Phospho-D-ribosyl)imidazole-4-carboxamide <=> 5-Formamido-1-(5-phospho-D-ribosyl)imidazole-4-carboxamide + 5,6,7,8-Tetrahydrofolate  (cytosol)
   Genes: WP_060700761.1

5. IMP cyclohydrolase, EC 3.5.4.10
   H2O + IMP <=> 5-Formamido-1-(5-phospho-D-ribosyl)imidazole-4-carboxamide  (cytosol)
   Genes: WP_060700761.1

6. Phosphoribosylglycinamide formyltransferase, EC 2.1.2.2
   10-Formyltetrahydrofolate + N1-(5-Phospho-D-ribosyl)glycinamide <=> N2-Formyl-N1-(5-phospho-D-ribosyl)glycinamide + H+ + 5,6,7,8-Tetrahydrofolate  (cytosol)
   Genes: WP_060700753.1

7. Phosphoribosylformylglycinamidine synthase, EC 6.3.5.3
   ATP + N2-Formyl-N1-(5-phospho-D-ribosyl)glycinamide + L-Glutamine + H2O => ADP + 2-(Formamido)-N1-(5-phospho-D-ribosyl)acetamidine + L-Glutamate + H+ + Phosphate  (cytosol)
   Genes: WP_060700451.1 and WP_060700452.1

8. Phosphoribosylaminoimidazole synthase, EC 6.3.3.1
   ATP + 2-(Formamido)-N1-(5-phospho-D-ribosyl)acetamidine => ADP + 5-amino-1-(5-phospho-D-ribosyl)imidazole + 2 H+ + Phosphate  (cytosol)
   Genes: WP_060702373.1

9. Aspartate carbamoyltransferase, EC 2.1.3.2
   L-Aspartate + Carbamoyl phosphate => N-Carbamoyl-L-aspartate + H+ + Phosphate  (cytosol)
   Genes: WP_060701660.1

10. Dihydroorotase, EC 3.5.2.3
   (S)-Dihydroorotate + H2O <=> N-Carbamoyl-L-aspartate + H+  (cytosol)
   Genes: WP_060701659.1

11. CTP synthase (glutamine), EC 6.3.4.2
   ATP + L-Glutamine + H2O + UTP => ADP + CTP + L-Glutamate + 2 H+ + Phosphate  (cytosol)
   Genes: WP_060701183.1

12. Dihydoorotic acid dehydrogenase (quinone8)
   (S)-Dihydroorotate + Ubiquinone-8 => Orotate + Ubiquinol-8  (cytosol)
   Genes: WP_060701623.1

13. Orotate phosphoribosyltransferase, EC 2.4.2.10
   Orotidine 5'-phosphate + Diphosphate <=> Orotate + 5-Phospho-alpha-D-ribose 1-diphosphate  (cytosol)
   Genes: WP_060700308.1

14. Glutamine phosphoribosyldiphosphate amidotransferase, EC 2.4.2.14
   L-Glutamine + H2O + 5-Phospho-alpha-D-ribose 1-diphosphate => L-Glutamate + Diphosphate + 5-Phospho-beta-D-ribosylamine  (cytosol)
   Genes: WP_060701145.1 or WP_060702372.1

15. Phosphoribosylglycinamide synthase, EC 6.3.4.13
   ATP + Glycine + 5-Phospho-beta-D-ribosylamine <=> ADP + N1-(5-Phospho-D-ribosyl)glycinamide + H+ + Phosphate  (cytosol)
   Genes: WP_060702368.1

16. Dihydroorotic acid (menaquinone-8)
   (S)-Dihydroorotate + Menaquinone 8 => Menaquinol 8 + Orotate  (cytosol)
   Genes: WP_060701623.1

17. IMP dehydrogenase, EC 1.1.1.205
   H2O + IMP + NAD+ => H+ + NADH + Xanthosine 5'-phosphate  (cytosol)
   Genes: WP_060702157.1

18. GMP synthase, EC 6.3.5.2
   ATP + L-Glutamine + H2O + Xanthosine 5'-phosphate => AMP + L-Glutamate + GMP + 2 H+ + Diphosphate  (cytosol)
   Genes: WP_060702154.1

19. Orotidine-5'-phosphate decarboxylase, EC 4.1.1.23
   H+ + Orotidine 5'-phosphate => CO2 + UMP  (cytosol)
   Genes: WP_060701655.1

20. Phosphoribosylaminoimidazolesuccinocarboxamide synthase, EC 6.3.2.6
   5-amino-1-(5-phospho-D-ribosyl)imidazole-4-carboxylate + L-Aspartate + ATP => (S)-2-[5-Amino-1-(5-phospho-D-ribosyl)imidazole-4-carboxamido]succinate + ADP + H+ + Phosphate  (cytosol)
   Genes: WP_060702367.1

Genes: WP_060703501.1, WP_060700347.1, WP_060700761.1, WP_060701660.1, WP_060701183.1, WP_060701623.1, WP_060701659.1, WP_060700753.1, WP_060701145.1, WP_060702372.1, WP_060702154.1, WP_060702157.1, WP_060701655.1, WP_060700308.1, WP_060702368.1, WP_060702373.1, WP_060702367.1, WP_060700451.1, WP_060700452.1

Subsystem: Purine and Pyrimidine Biosynthesis